RPMI_8226 (SysBioChalmers/EnzymeConstrained_humanModels): Heparan sulfate degradation
Organism: Homo sapiens
29 reactions and 11 genes.

- H2O + heparan sulfate proteoglycan -> [protein]-L-serine + heparan sulfate, free chain in the lysosome. HMR_7225 (EC 3.2.1.166), encoded by HPSE.
- H2O + heparan sulfate, free chain -> H+ + heparan sulfate, degradation product 1 + sulfate in the lysosome. HMR_7226 (EC 3.1.6.14), encoded by GNS.
- H2O + heparan sulfate, degradation product 1 -> H+ + heparan sulfate, degradation product 2 + sulfate in the lysosome. HMR_7227 (EC 3.10.1.1), encoded by SGSH.
- acetyl-CoA [cytosol] + heparan sulfate, degradation product 2 [lysosome] -> CoA [cytosol] + heparan sulfate, degradation product 3 [lysosome]. HMR_7228 (EC 2.3.1.78), encoded by HGSNAT.
- H2O + heparan sulfate, degradation product 3 -> heparan sulfate, degradation product 4 + N-acetylglucosamine in the lysosome. HMR_7229 (EC 3.2.1.50), encoded by NAGLU.
- H2O + heparan sulfate, degradation product 4 -> heparan sulfate, degradation product 5 + L-iduronic acid in the lysosome. HMR_7230 (EC 3.2.1.76), encoded by IDUA.
- H2O + heparan sulfate, degradation product 5 -> H+ + heparan sulfate, degradation product 6 + sulfate in the lysosome. HMR_7231 (EC 3.1.6.14), encoded by GNS.
- H2O + heparan sulfate, degradation product 6 -> H+ + heparan sulfate, degradation product 7 + sulfate in the lysosome. HMR_7232 (EC 3.10.1.1), encoded by SGSH.
- acetyl-CoA [cytosol] + heparan sulfate, degradation product 7 [lysosome] -> CoA [cytosol] + heparan sulfate, degradation product 8 [lysosome]. HMR_7233 (EC 2.3.1.78), encoded by HGSNAT.
- H2O + heparan sulfate, degradation product 8 -> heparan sulfate, degradation product 9 + N-acetylglucosamine in the lysosome. HMR_7234 (EC 3.2.1.50), encoded by NAGLU.
- H2O + heparan sulfate, degradation product 9 -> glucuronate + heparan sulfate, degradation product 10 in the lysosome. HMR_7235 (EC 3.2.1.31), encoded by GUSB.
- H2O + heparan sulfate, degradation product 10 -> H+ + heparan sulfate, degradation product 11 + sulfate in the lysosome. HMR_7236, no gene assigned.
- H2O + heparan sulfate, degradation product 11 -> H+ + heparan sulfate, degradation product 12 + sulfate in the lysosome. HMR_7237 (EC 3.1.6.14), encoded by GNS.
- H2O + heparan sulfate, degradation product 12 -> H+ + heparan sulfate, degradation product 13 + sulfate in the lysosome. HMR_7238 (EC 3.10.1.1), encoded by SGSH.
- acetyl-CoA [cytosol] + heparan sulfate, degradation product 13 [lysosome] -> CoA [cytosol] + heparan sulfate, degradation product 14 [lysosome]. HMR_7239 (EC 2.3.1.78), encoded by HGSNAT.
- H2O + heparan sulfate, degradation product 14 -> heparan sulfate, degradation product 15 + N-acetylglucosamine in the lysosome. HMR_7240 (EC 3.2.1.50), encoded by NAGLU.
- H2O + heparan sulfate, degradation product 15 -> H+ + heparan sulfate, degradation product 16 + sulfate in the lysosome. HMR_7241 (EC 3.1.6.13), encoded by IDS.
- H2O + heparan sulfate, degradation product 16 -> heparan sulfate, degradation product 17 + L-iduronic acid in the lysosome. HMR_7242 (EC 3.2.1.76), encoded by IDUA.
- H2O + heparan sulfate, degradation product 17 -> H+ + heparan sulfate, degradation product 18 + sulfate in the lysosome. HMR_7243, no gene assigned.
- H2O + heparan sulfate, degradation product 18 -> H+ + heparan sulfate, degradation product 19 + sulfate in the lysosome. HMR_7244 (EC 3.10.1.1), encoded by SGSH.
- acetyl-CoA [cytosol] + heparan sulfate, degradation product 19 [lysosome] -> CoA [cytosol] + heparan sulfate, degradation product 20 [lysosome]. HMR_7245 (EC 2.3.1.78), encoded by HGSNAT.
- H2O + heparan sulfate, degradation product 20 -> heparan sulfate, degradation product 21 + N-acetylglucosamine in the lysosome. HMR_7246 (EC 3.2.1.50), encoded by NAGLU.
- H2O + heparan sulfate, degradation product 21 -> H+ + heparan sulfate, degradation product 22 + sulfate in the lysosome. HMR_7247 (EC 3.1.6.13), encoded by IDS.
- H2O + heparan sulfate, degradation product 22 -> heparan sulfate, degradation product 23 + L-iduronic acid in the lysosome. HMR_7248 (EC 3.2.1.76), encoded by IDUA.
- H2O + heparan sulfate, degradation product 23 -> H+ + heparan sulfate, degradation product 24 + sulfate in the lysosome. HMR_7249, no gene assigned.
- H2O + heparan sulfate, degradation product 24 -> heparan sulfate, degradation product 25 + N-acetylglucosamine in the lysosome. HMR_7250 (EC 3.2.1.50), encoded by NAGLU.
- H2O + hyaluronate -> glucuronate + hyaluronan degradation product 1 in the lysosome. HMR_7571 (EC 3.2.1.31), encoded by GUSB.
- H2O + hyaluronan degradation product 1 -> hyaluronan biosynthesis, precursor 1 + N-acetylglucosamine in the lysosome. HMR_7572 (EC 3.2.1.52), encoded by HEXB or HEXD or HEXA.
- 2 H2O + hyaluronan biosynthesis, precursor 1 -> glucuronate + N-acetylglucosamine in the lysosome. HMR_7573, encoded by GUSB.

Genes: HPSE, GNS, SGSH, HGSNAT, NAGLU, IDUA, GUSB, IDS, HEXB, HEXD, HEXA